One subsystem of Lahtvee2016 - Automatically generated model for S. cerevisiae - osmo400_3 (BioModels MODEL1511100014), a genome-scale metabolic model of Saccharomyces cerevisiae: 4 reactions.

reaction | equation | compartment | EC | gene rule | PMID
Methylenetetrahydrofolate dehydrogenase | 5,10-methylenetetrahydrofolate + NADP(+) ⇌ 5,10-methenyltetrahydrofolate + NADPH | cytosol | 1.5.1.5 | - | -
Methenyltetrahydrofolate cyclohydrolase | 5,10-methenyltetrahydrofolate + H2O ⇌ 10-formyltetrahydrofolate | cytosol | 3.5.4.9 | - | -
Formyltetrahydrofolate synthetase | ATP + tetrahydrofolate + formate → ADP + 10-formyltetrahydrofolate + phosphate | cytosol | 6.3.4.3 | - | -
Methylenetetrahydrofolate dehydrogenase [NAD+] | 5,10-methylenetetrahydrofolate + NAD(+) → 5,10-methenyltetrahydrofolate + NADH | cytosol | 1.5.1.15 | - | -

Subsystem: One carbon pool by folate